# Microbial metabolism in diverse environments - Algoriphagus halophytocola
KEGG pathway ahao01120
Organism: Algoriphagus halophytocola (Prokaryotes > Bacteria > Bacteroidota > Algoriphagus)
Genes are placed on KEGG's reference pathway by orthology. The organism may not use every step.
Only part of this genome's gene assignments is listed here.
Class: Pathway map

Pentose phosphate pathway, oxidative phase, glucose-6P => ribulose-5P (module M00006, complete in this genome)
1. beta-D-Glucose 6-phosphate <=> D-Glucono-1,5-lactone 6-phosphate. beta-D-Glucose 6-phosphate + NADP+ <=> D-Glucono-1,5-lactone 6-phosphate + NADPH + H+ (R02736, EC 1.1.1.363, 1.1.1.49). Catalysed by glucose-6-phosphate 1-dehydrogenase: zwf (OM944_11340). Alternatively: beta-D-Glucose 6-phosphate + NAD+ <=> D-Glucono-1,5-lactone 6-phosphate + NADH + H+ (R10907, EC 1.1.1.363). Catalysed by glucose-6-phosphate 1-dehydrogenase: zwf.
2. D-Glucono-1,5-lactone 6-phosphate <=> 6-Phospho-D-gluconate. D-Glucono-1,5-lactone 6-phosphate + H2O <=> 6-Phospho-D-gluconate (R02035, EC 3.1.1.31). Catalysed by 6-phosphogluconolactonase: pgl (OM944_11345).
3. 6-Phospho-D-gluconate <=> D-Ribulose 5-phosphate. 6-Phospho-D-gluconate + NADP+ <=> D-Ribulose 5-phosphate + CO2 + NADPH + H+ (R01528, EC 1.1.1.44). Catalysed by 6-phosphogluconate dehydrogenase: gndA (OM944_11335). Alternatively: 6-Phospho-D-gluconate + NAD+ <=> D-Ribulose 5-phosphate + CO2 + NADH + H+ (R10221, EC 1.1.1.343). Catalysed by 6-phosphogluconate dehydrogenase: gndA.

Pentose phosphate pathway, non-oxidative phase, fructose-6P => ribose-5P (module M00007, complete in this genome)
1. D-Fructose 6-phosphate + D-Glyceraldehyde 3-phosphate <=> D-Erythrose 4-phosphate + D-Xylulose 5-phosphate. Reaction R01067.
2. D-Erythrose 4-phosphate + D-Fructose 6-phosphate <=> Sedoheptulose 7-phosphate + D-Glyceraldehyde 3-phosphate. Sedoheptulose 7-phosphate + D-Glyceraldehyde 3-phosphate <=> D-Erythrose 4-phosphate + D-Fructose 6-phosphate (R08575, EC 2.2.1.2). Catalysed by transaldolase: fsa (OM944_17570).
3. Sedoheptulose 7-phosphate + D-Glyceraldehyde 3-phosphate <=> D-Ribose 5-phosphate + D-Xylulose 5-phosphate. Reaction R01641.
4. D-Xylulose 5-phosphate <=> D-Ribulose 5-phosphate. D-Ribulose 5-phosphate <=> D-Xylulose 5-phosphate (R01529, EC 5.1.3.1). Catalysed by ribulose-phosphate 3-epimerase: rpe (OM944_04720).
5. D-Ribulose 5-phosphate <=> D-Ribose 5-phosphate. D-Ribose 5-phosphate <=> D-Ribulose 5-phosphate (R01056, EC 5.3.1.6). Catalysed by ribose 5-phosphate isomerase B: rpiB (OM944_13605).

Assimilatory sulfate reduction, sulfate => H2S (module M00176, complete in this genome)
1. Sulfate <=> Adenylyl sulfate. ATP + Sulfate <=> Diphosphate + Adenylyl sulfate (R00529, EC 2.7.7.4). Catalysed by sulfate adenylyltransferase subunit 2: cysD (OM944_05140), cysD (OM944_10405).
2. Adenylyl sulfate <=> 3'-Phosphoadenylyl sulfate. ATP + Adenylyl sulfate <=> ADP + 3'-Phosphoadenylyl sulfate (R00509, EC 2.7.1.25). Catalysed by adenylylsulfate kinase: cysC (OM944_05145).
3. 3'-Phosphoadenylyl sulfate <=> Sulfite. Reaction R02021.
4. Sulfite <=> Hydrogen sulfide. Reaction R00858 or R00859.

Pentose phosphate pathway (Pentose phosphate cycle) (module M00004, partly present)
1. beta-D-Glucose 6-phosphate <=> D-Glucono-1,5-lactone 6-phosphate. Reaction R02736 (zwf), as in step 1 of module M00006. Alternatively: Reaction R10907 (zwf), as in step 1 of module M00006.
2. D-Glucono-1,5-lactone 6-phosphate <=> 6-Phospho-D-gluconate. Reaction R02035 (pgl), as in step 2 of module M00006.
3. 6-Phospho-D-gluconate <=> D-Ribulose 5-phosphate. Reaction R01528 (gndA), as in step 3 of module M00006. Alternatively: Reaction R10221 (gndA), as in step 3 of module M00006.
4. D-Ribulose 5-phosphate <=> D-Xylulose 5-phosphate. Reaction R01529 (rpe), as in step 4 of module M00007.
5. From the product of step 3: D-Ribulose 5-phosphate <=> D-Ribose 5-phosphate. Reaction R01056 (rpiB), as in step 5 of module M00007.
6. D-Ribose 5-phosphate + D-Xylulose 5-phosphate <=> Sedoheptulose 7-phosphate + D-Glyceraldehyde 3-phosphate. Reaction R01641.
7. Sedoheptulose 7-phosphate + D-Glyceraldehyde 3-phosphate <=> D-Erythrose 4-phosphate + D-Fructose 6-phosphate. Reaction R08575 (fsa), as in step 2 of module M00007.
8. D-Erythrose 4-phosphate + D-Xylulose 5-phosphate <=> D-Fructose 6-phosphate + D-Glyceraldehyde 3-phosphate. Reaction R01067.
9. D-Fructose 6-phosphate <=> alpha-D-Glucose 6-phosphate. alpha-D-Glucose 6-phosphate <=> D-Fructose 6-phosphate (R13199, EC 5.3.1.9). Catalysed by glucose-6-phosphate isomerase: pgi (OM944_17770).
10. alpha-D-Glucose 6-phosphate <=> beta-D-Glucose 6-phosphate (R02739, EC 5.3.1.9). Catalysed by glucose-6-phosphate isomerase: pgi.

Reductive pentose phosphate cycle (Calvin cycle) (module M00165, partly present)
1. CO2 + D-Ribulose 1,5-bisphosphate <=> 3-Phospho-D-glycerate. Reaction R00024.
2. 3-Phospho-D-glycerate <=> 3-Phospho-D-glyceroyl phosphate. Reaction R01512.
3. 3-Phospho-D-glyceroyl phosphate <=> D-Glyceraldehyde 3-phosphate. D-Glyceraldehyde 3-phosphate + Orthophosphate + NAD+ <=> 3-Phospho-D-glyceroyl phosphate + NADH + H+ (R01061, EC 1.2.1.12). Catalysed by glyceraldehyde 3-phosphate dehydrogenase (phosphorylating): gap (OM944_01470), gap (OM944_16430).
4. D-Glyceraldehyde 3-phosphate <=> Glycerone phosphate (R01015, EC 5.3.1.1). Catalysed by triosephosphate isomerase (TIM): tpiA (OM944_11240).
5. D-Glyceraldehyde 3-phosphate + Glycerone phosphate <=> D-Fructose 1,6-bisphosphate. D-Fructose 1,6-bisphosphate <=> Glycerone phosphate + D-Glyceraldehyde 3-phosphate (R01068, EC 4.1.2.13). Catalysed by fructose-bisphosphate aldolase, class II: fbaA (OM944_01845).
6. D-Fructose 1,6-bisphosphate <=> D-Fructose 6-phosphate. D-Fructose 1,6-bisphosphate + H2O <=> D-Fructose 6-phosphate + Orthophosphate (R00762, EC 3.1.3.11). Catalysed by fructose-1,6-bisphosphatase I: fbp (OM944_09820).
7. D-Fructose 6-phosphate + D-Glyceraldehyde 3-phosphate <=> D-Erythrose 4-phosphate + D-Xylulose 5-phosphate. Reaction R01067.
8. D-Erythrose 4-phosphate + Glycerone phosphate <=> Sedoheptulose 1,7-bisphosphate. Sedoheptulose 1,7-bisphosphate <=> Glycerone phosphate + D-Erythrose 4-phosphate (R01829, EC 4.1.2.13). Catalysed by fructose-bisphosphate aldolase, class II: fbaA.
9. From the product of step 7: D-Erythrose 4-phosphate + D-Fructose 6-phosphate <=> Sedoheptulose 7-phosphate + D-Glyceraldehyde 3-phosphate. Reaction R08575 (fsa), as in step 2 of module M00007.
10. From the product of step 8: Sedoheptulose 1,7-bisphosphate <=> Sedoheptulose 7-phosphate. Reaction R01845.
11. Sedoheptulose 7-phosphate + D-Glyceraldehyde 3-phosphate <=> D-Ribose 5-phosphate + D-Xylulose 5-phosphate. Reaction R01641.
12. D-Ribose 5-phosphate <=> D-Ribulose 5-phosphate. Reaction R01056 (rpiB), as in step 5 of module M00007.
13. From the product of step 11: D-Xylulose 5-phosphate <=> D-Ribulose 5-phosphate. Reaction R01529 (rpe), as in step 4 of module M00007.
14. D-Ribulose 5-phosphate <=> D-Ribulose 1,5-bisphosphate. Reaction R01523.

Further reactions
Acetyl-CoA <=> Malonyl-CoA. ATP + Acetyl-CoA + HCO3- <=> ADP + Orthophosphate + Malonyl-CoA (R00742, EC 6.4.1.2). Catalysed by acetyl-CoA carboxylase, biotin carboxylase subunit: accC (OM944_02335); acetyl-CoA carboxylase carboxyl transferase subunit alpha: OM944_02000; acetyl-CoA carboxylase carboxyl transferase subunit beta: accD (OM944_14570); acetyl-CoA carboxylase biotin carboxyl carrier protein: accB (OM944_02340).
Propanoyl-CoA <=> (S)-Methylmalonyl-CoA. ATP + Propanoyl-CoA + HCO3- <=> ADP + Orthophosphate + (S)-Methylmalonyl-CoA (R01859, EC 6.4.1.3). Catalysed by propionyl-CoA carboxylase beta subunit: OM944_09420.
(S)-Methylmalonyl-CoA <=> (R)-Methylmalonyl-CoA. (R)-Methylmalonyl-CoA <=> (S)-Methylmalonyl-CoA (R02765, EC 5.1.99.1). Catalysed by methylmalonyl-CoA/ethylmalonyl-CoA epimerase: mce (OM944_06255).
Fumarate <=> (S)-Malate. (S)-Malate <=> Fumarate + H2O (R01082, EC 4.2.1.2). Catalysed by fumarate hydratase, class II: fumC (OM944_15115).
(S)-3-Hydroxybutanoyl-CoA <=> Acetoacetyl-CoA. (S)-3-Hydroxybutanoyl-CoA + NAD+ <=> Acetoacetyl-CoA + NADH + H+ (R01975, EC 1.1.1.35). Catalysed by 3-hydroxyacyl-CoA dehydrogenase: OM944_12920.
Oxaloacetate <=> (S)-Malate. (S)-Malate + NAD+ <=> Oxaloacetate + NADH + H+ (R00342, EC 1.1.1.37). Catalysed by malate dehydrogenase: mdh (OM944_16005).
Succinate <=> Succinyl-CoA. ATP + Succinate + CoA <=> ADP + Orthophosphate + Succinyl-CoA (R00405, EC 6.2.1.5). Catalysed by succinyl-CoA synthetase alpha subunit: sucD (OM944_07695); succinyl-CoA synthetase beta subunit: sucC (OM944_01095).
Isocitrate <=> cis-Aconitate. Isocitrate <=> cis-Aconitate + H2O (R01900, EC 4.2.1.3). Catalysed by aconitate hydratase A / 2-methylisocitrate dehydratase: OM944_05900.
cis-Aconitate <=> Citrate. Citrate <=> cis-Aconitate + H2O (R01325, EC 4.2.1.3). Catalysed by aconitate hydratase A / 2-methylisocitrate dehydratase: OM944_05900.
(2S)-Ethylmalonyl-CoA <=> (2R)-Ethylmalonyl-CoA (R09979, EC 5.1.99.1). Catalysed by methylmalonyl-CoA/ethylmalonyl-CoA epimerase: mce.
2-Oxoglutarate <=> L-Glutamate. L-Glutamate + NADP+ + H2O <=> 2-Oxoglutarate + Ammonia + NADPH + H+ (R00248, EC 1.4.1.13). Catalysed by glutamate synthase (NADPH) large chain: gltB (OM944_12340).
(S)-2-Hydroxyglutarate <=> 2-Oxoglutarate. (S)-2-Hydroxyglutarate + Quinone <=> 2-Oxoglutarate + Hydroquinone (R12217, EC 1.1.5.13). Catalysed by (S)-2-hydroxyglutarate dehydrogenase: lhgO (OM944_03290).
2-Phospho-D-glycerate <=> Phosphoenolpyruvate. 2-Phospho-D-glycerate <=> Phosphoenolpyruvate + H2O (R00658, EC 4.2.1.11). Catalysed by enolase 1/2/3: eno (OM944_15945).
Phenylacetyl-CoA <=> 2-(1,2-Epoxy-1,2-dihydrophenyl)acetyl-CoA. Phenylacetyl-CoA + Oxygen + NADPH + H+ <=> 2-(1,2-Epoxy-1,2-dihydrophenyl)acetyl-CoA + H2O + NADP+ (R09838, EC 1.14.13.149). Catalysed by ring-1,2-phenylacetyl-CoA epoxidase subunit PaaE: OM944_07490.
Acetate <=> Acetyl-CoA. ATP + Acetate + CoA <=> AMP + Diphosphate + Acetyl-CoA (R00235, EC 6.2.1.1). Catalysed by acetyl-CoA synthetase: acs (OM944_11375).
5,10-Methylenetetrahydrofolate <=> 5-Methyltetrahydrofolate. 5-Methyltetrahydrofolate + NAD+ <=> 5,10-Methylenetetrahydrofolate + NADH + H+ (R07168, EC 1.5.1.54). Catalysed by methylenetetrahydrofolate reductase (NADH): metF (OM944_04145).
(2R)-3-Sulfolactate <=> 3-Sulfopyruvate. (2R)-3-Sulfolactate + NAD+ <=> 3-Sulfopyruvate + NADH + H+ (R07136, EC 1.1.1.37). Catalysed by malate dehydrogenase: mdh.
L-Aspartate <=> 4-Phospho-L-aspartate. ATP + L-Aspartate <=> ADP + 4-Phospho-L-aspartate (R00480, EC 2.7.2.4). Catalysed by bifunctional aspartokinase / homoserine dehydrogenase 1: thrA (OM944_09870).
4-Phospho-L-aspartate <=> L-Aspartate 4-semialdehyde. L-Aspartate 4-semialdehyde + Orthophosphate + NADP+ <=> 4-Phospho-L-aspartate + NADPH + H+ (R02291, EC 1.2.1.11). Catalysed by aspartate-semialdehyde dehydrogenase: OM944_11055.
D-Galacturonate <=> D-Tagaturonate (R01983, EC 5.3.1.12). Catalysed by glucuronate isomerase: uxaC (OM944_01185), uxaC (OM944_08520).
D-Fructose 6-phosphate <=> D-Fructose 1,6-bisphosphate. ATP + D-Fructose 6-phosphate <=> ADP + D-Fructose 1,6-bisphosphate (R00756, EC 2.7.1.11). Catalysed by 6-phosphofructokinase 1: pfkA (OM944_01850), pfkA (OM944_05780).
Oxaloacetate <=> Phosphoenolpyruvate. ATP + Oxaloacetate <=> ADP + Phosphoenolpyruvate + CO2 (R00341, EC 4.1.1.49). Catalysed by phosphoenolpyruvate carboxykinase (ATP): pckA (OM944_02600).
2-Oxo-2,3-dihydrofuran-5-acetate <=> 3-Oxoadipate. 2-Oxo-2,3-dihydrofuran-5-acetate + H2O <=> 3-Oxoadipate (R02991, EC 3.1.1.24). Catalysed by 3-oxoadipate enol-lactonase: OM944_16060.
Nitrite <=> Ammonia. Ammonia + 3 NAD+ + 2 H2O <=> Nitrite + 3 NADH + 3 H+ (R00787, EC 1.7.1.15). Catalysed by nitrite reductase (NADH) large subunit: nirB (OM944_12485); nitrite reductase (NADH) small subunit: nirD (OM944_12490).
(Z)-But-2-ene-1,2,3-tricarboxylate <=> (2S,3R)-3-Hydroxybutane-1,2,3-tricarboxylate. (2S,3R)-3-Hydroxybutane-1,2,3-tricarboxylate <=> (Z)-But-2-ene-1,2,3-tricarboxylate + H2O (R04425, EC 4.2.1.99). Catalysed by aconitate hydratase A / 2-methylisocitrate dehydratase: OM944_05900.
Acetaldehyde <=> Acetate. Acetaldehyde + NAD+ + H2O <=> Acetate + NADH + H+ (R00710, EC 1.2.1.3). Catalysed by aldehyde dehydrogenase (NAD+): OM944_13985.
Fumarate + Acetoacetate <=> 4-Fumarylacetoacetate. Acetoacetate + Fumarate <=> 4-Fumarylacetoacetate + H2O (R01364, EC 3.7.1.2). Catalysed by fumarylacetoacetase: fahA (OM944_19250).
Pyruvate <=> Acetyl-CoA. Pyruvate + CoA + NAD+ <=> Acetyl-CoA + CO2 + NADH + H+ (R00209, EC 1.2.1.104). Catalysed by pyruvate dehydrogenase E1 component subunit alpha: pdhA (OM944_15070); dihydrolipoyl dehydrogenase: lpdA (OM944_10085), lpdA (OM944_16590).
L-Glutamate <=> L-Glutamine. 2 L-Glutamate + NADP+ <=> L-Glutamine + 2-Oxoglutarate + NADPH + H+ (R00114, EC 1.4.1.13). Catalysed by glutamate synthase (NADPH) large chain: gltB.
2-Oxoglutarate <=> Succinyl-CoA. 2-Oxoglutarate + CoA + NAD+ <=> Succinyl-CoA + CO2 + NADH + H+ (R08549, EC 1.2.1.105). Catalysed by dihydrolipoyl dehydrogenase: lpdA; 2-oxoglutarate dehydrogenase E2 component (dihydrolipoamide succinyltransferase): odhB (OM944_10095).
L-Glutamyl-tRNA(Glu) <=> (S)-4-Amino-5-oxopentanoate. L-Glutamyl-tRNA(Glu) + NADPH + H+ <=> (S)-4-Amino-5-oxopentanoate + tRNA(Glu) + NADP+ (R04109, EC 1.2.1.70). Catalysed by glutamyl-tRNA reductase: hemA (OM944_18925).
(S)-4-Amino-5-oxopentanoate <=> 5-Aminolevulinate. 5-Aminolevulinate <=> (S)-4-Amino-5-oxopentanoate (R02272, EC 5.4.3.8). Catalysed by glutamate-1-semialdehyde 2,1-aminomutase: hemL (OM944_18825).
5-Aminolevulinate <=> Porphobilinogen. 2 5-Aminolevulinate <=> Porphobilinogen + 2 H2O (R00036, EC 4.2.1.24). Catalysed by porphobilinogen synthase: hemB (OM944_09285).
Porphobilinogen <=> Hydroxymethylbilane. 4 Porphobilinogen + H2O <=> Hydroxymethylbilane + 4 Ammonia (R00084, EC 2.5.1.61). Catalysed by hydroxymethylbilane synthase: hemC (OM944_09135).
Uroporphyrinogen III <=> Precorrin 2. 2 S-Adenosyl-L-methionine + Uroporphyrinogen III <=> 2 S-Adenosyl-L-homocysteine + Precorrin 2 (R03194, EC 2.1.1.107). Catalysed by uroporphyrin-III C-methyltransferase: cobA (OM944_10390), cobA (OM944_12560).
Hydrogen sulfide + O-Acetyl-L-serine <=> Acetate + L-Cysteine. O-Acetyl-L-serine + Hydrogen sulfide <=> L-Cysteine + Acetate (R00897, EC 2.5.1.47). Catalysed by cysteine synthase: OM944_10665.
2-Phospho-D-glycerate <=> 3-Phospho-D-glycerate (R01518, EC 5.4.2.12). Catalysed by 2,3-bisphosphoglycerate-independent phosphoglycerate mutase: gpmI (OM944_13125).
alpha-D-Glucose 6-phosphate <=> beta-D-Fructose 6-phosphate (R02740, EC 5.3.1.9). Catalysed by glucose-6-phosphate isomerase: pgi.
3-Hydroxypimeloyl-CoA <=> 3-Oxopimeloyl-CoA. 3-Hydroxypimeloyl-CoA + NAD+ <=> 3-Oxopimeloyl-CoA + NADH + H+ (R05305, EC 1.1.1.35). Catalysed by 3-hydroxyacyl-CoA dehydrogenase: OM944_12920.
3'-Phosphoadenylyl sulfate <=> Adenylyl sulfate. 3'-Phosphoadenylyl sulfate + H2O <=> Adenylyl sulfate + Orthophosphate (R00508, EC 3.1.3.7). Catalysed by 3'(2'), 5'-bisphosphate nucleotidase: cysQ (OM944_05130).
D-Fructose 1-phosphate <=> Glycerone phosphate. D-Fructose 1-phosphate <=> Glycerone phosphate + D-Glyceraldehyde (R02568, EC 4.1.2.13). Catalysed by fructose-bisphosphate aldolase, class II: fbaA.
D-Glucose 1-phosphate <=> alpha-D-Glucose. D-Glucose 1-phosphate + H2O <=> alpha-D-Glucose + Orthophosphate (R00947, EC 3.1.3.10). Catalysed by glucose-1-phosphatase: OM944_01770.
beta-D-Glucose <=> beta-D-Glucose 6-phosphate. ATP + beta-D-Glucose <=> ADP + beta-D-Glucose 6-phosphate (R01600, EC 2.7.1.2). Catalysed by glucokinase: OM944_18770.
alpha-D-Glucose <=> alpha-D-Glucose 6-phosphate. ATP + alpha-D-Glucose <=> ADP + alpha-D-Glucose 6-phosphate (R01786, EC 2.7.1.2). Catalysed by glucokinase: OM944_18770.
myo-Inositol <=> 2,4,6/3,5-Pentahydroxycyclohexanone. myo-Inositol + NAD+ <=> 2,4,6/3,5-Pentahydroxycyclohexanone + NADH + H+ (R01183, EC 1.1.1.18). Catalysed by myo-inositol 2-dehydrogenase / D-chiro-inositol 1-dehydrogenase: OM944_11610.
D-Glucuronate <=> D-Fructuronate (R01482, EC 5.3.1.12). Catalysed by glucuronate isomerase: uxaC.
Pyridoxamine <=> Pyridoxal. Pyridoxamine + H2O + Oxygen <=> Pyridoxal + Ammonia + Hydrogen peroxide (R01710, EC 1.4.3.5). Catalysed by pyridoxamine 5'-phosphate oxidase: pdxH (OM944_03190).
Pyridoxine <=> Pyridoxal. Pyridoxine + Oxygen <=> Pyridoxal + Hydrogen peroxide (R01711, EC 1.4.3.5). Catalysed by pyridoxamine 5'-phosphate oxidase: pdxH.
O-Phospho-L-homoserine <=> L-Threonine. O-Phospho-L-homoserine + H2O <=> L-Threonine + Orthophosphate (R01466, EC 4.2.3.1). Catalysed by threonine synthase: thrC (OM944_09860).
L-Homoserine <=> L-Aspartate 4-semialdehyde. L-Homoserine + NAD+ <=> L-Aspartate 4-semialdehyde + NADH + H+ (R01773, EC 1.1.1.3). Catalysed by bifunctional aspartokinase / homoserine dehydrogenase 1: thrA.
L-Homoserine <=> L-Aspartate 4-semialdehyde. L-Homoserine + NADP+ <=> L-Aspartate 4-semialdehyde + NADPH + H+ (R01775, EC 1.1.1.3). Catalysed by bifunctional aspartokinase / homoserine dehydrogenase 1: thrA.
L-Homoserine <=> O-Succinyl-L-homoserine. Succinyl-CoA + L-Homoserine <=> CoA + O-Succinyl-L-homoserine (R01777, EC 2.3.1.46). Catalysed by homoserine O-acetyltransferase/O-succinyltransferase: metX (OM944_01555).
Pectin <=> Pectate. Pectin + n H2O <=> n Methanol + Pectate (R02362, EC 3.1.1.11). Catalysed by pectinesterase: OM944_08465.
LL-2,6-Diaminoheptanedioate <=> meso-2,6-Diaminoheptanedioate (R02735, EC 5.1.1.7). Catalysed by diaminopimelate epimerase: dapF (OM944_12795).
meso-2,6-Diaminoheptanedioate <=> L-Lysine. meso-2,6-Diaminoheptanedioate <=> L-Lysine + CO2 (R00451, EC 4.1.1.20). Catalysed by diaminopimelate decarboxylase: OM944_03570.
D-Allose 6-phosphate <=> D-Allulose 6-phosphate (R09030, EC 5.3.1.6). Catalysed by ribose 5-phosphate isomerase B: rpiB.
2,3,4,5-Tetrahydrodipicolinate <=> (2S,4S)-4-Hydroxy-2,3,4,5-tetrahydrodipicolinate. 2,3,4,5-Tetrahydrodipicolinate + NAD+ + H2O <=> (2S,4S)-4-Hydroxy-2,3,4,5-tetrahydrodipicolinate + NADH + H+ (R04198, EC 1.17.1.8). Catalysed by 4-hydroxy-tetrahydrodipicolinate reductase: dapB (OM944_17470).
2,3,4,5-Tetrahydrodipicolinate <=> (2S,4S)-4-Hydroxy-2,3,4,5-tetrahydrodipicolinate. 2,3,4,5-Tetrahydrodipicolinate + NADP+ + H2O <=> (2S,4S)-4-Hydroxy-2,3,4,5-tetrahydrodipicolinate + NADPH + H+ (R04199, EC 1.17.1.8). Catalysed by 4-hydroxy-tetrahydrodipicolinate reductase: dapB.
Chloroacetaldehyde <=> Chloroacetic acid. Chloroacetaldehyde + NAD+ + H2O <=> Chloroacetic acid + NADH + H+ (R05286, EC 1.2.1.3). Catalysed by aldehyde dehydrogenase (NAD+): OM944_13985.
trans-3-Chloroallyl aldehyde <=> trans-3-Chloroacrylic acid. trans-3-Chloroallyl aldehyde + H2O <=> trans-3-Chloroacrylic acid + 2 H+ (R05237, EC 1.2.1.3). Catalysed by aldehyde dehydrogenase (NAD+): OM944_13985.
cis-3-Chloroallyl aldehyde <=> cis-3-Chloroacrylic acid. cis-3-Chloroallyl aldehyde + H2O <=> cis-3-Chloroacrylic acid + 2 H+ (R05238, EC 1.2.1.3). Catalysed by aldehyde dehydrogenase (NAD+): OM944_13985.
1D-chiro-Inositol <=> 1-Keto-D-chiro-inositol. 1D-chiro-Inositol + NAD+ <=> 1-Keto-D-chiro-inositol + NADH + H+ (R09951, EC 1.1.1.369). Catalysed by myo-inositol 2-dehydrogenase / D-chiro-inositol 1-dehydrogenase: OM944_11610.

Modules complete in this genome
Pentose phosphate pathway, oxidative phase, glucose-6P => ribulose-5P (M00006)
Pentose phosphate pathway, non-oxidative phase, fructose-6P => ribose-5P (M00007)
Assimilatory sulfate reduction, sulfate => H2S (M00176)
